One subsystem of MODELID_3307911_with_groups (cnapy-org/metabolic-pathway-maps), a genome-scale metabolic model of Escherichia coli str. K-12 substr. MG1655: 14 reactions and 15 genes.
The model file names no subsystems; reactions are grouped by the subsystem or pathway that their identifiers have in BiGG, VMH, KEGG or MetaCyc, so a group may be only a fragment of its pathway.

1. L-threonine dehydrogenase, EC 1.1.1.103
   L-Threonine + NAD+ → H+ + NADH + L-2-Amino-3-oxobutanoate  (cytosol)
   Genes: tdh

2. glycine C-acetyltransferase, EC 2.3.1.29, 2.3.1.37
   Acetyl-CoA + Glycine ⇌ L-2-Amino-3-oxobutanoate + CoA  (cytosol)
   Genes: kbl

3. glycerate kinase, EC 2.7.1.165, 2.7.1.31
   (R)-Glycerate + ATP → ADP + D-Glycerate 2-phosphate + H+  (cytosol)
   Genes: garK

4. D-serine deaminase, EC 4.3.1.18
   D-Serine → Pyruvate + Ammonium  (cytosol)
   Genes: dsdA

5. sarcosine oxidase, EC 1.5.3.1
   Sarcosine + H2O + O2 → Formaldehyde + Glycine + Hydrogen peroxide  (cytosol)
   Genes: solA

6. glycine hydroxymethyltransferase, reversible, EC 2.1.2.1
   L-Serine + 5,6,7,8-Tetrahydrofolate ⇌ H2O + 5,10-Methylenetetrahydrofolate + Glycine  (cytosol)
   Genes: glyA

7. D-serine dehydrogenase
   D-Serine + NADP+ ⇌ NADPH + H+ + 2-Aminomalonate semialdehyde  (cytosol)
   Genes: ydfG

8. L-serine dehydrogenase, EC 1.1.1.276
   L-Serine + NADP+ ⇌ NADPH + H+ + 2-Aminomalonate semialdehyde  (cytosol)
   Genes: ydfG

9. phosphoglycerate dehydrogenase, EC 1.1.1.95
   NAD+ + 3-Phospho-D-glycerate → H+ + NADH + 3-Phosphohydroxypyruvate  (cytosol)
   Genes: serA

10. phosphoserine transaminase, EC 2.6.1.52
   L-Glutamate + 3-Phosphohydroxypyruvate → 2-Oxoglutarate + O-Phospho-L-serine  (cytosol)
   Genes: serC

11. phosphoserine phosphatase (L-serine), EC 3.1.3.3
   H2O + O-Phospho-L-serine → Phosphate + L-Serine  (cytosol)
   Genes: serB

12. L-serine deaminase, EC 4.3.1.15, 4.3.1.17, 4.3.1.19
   L-Serine → Pyruvate + Ammonium  (cytosol)
   Genes: tnaA or tdcG or sdaB or sdaA

13. phospho-L-serine phosphatase (periplasmic), EC 3.1.3.3
   O-Phospho-L-serine + H2O → Phosphate + L-Serine  (periplasm)
   Genes: aphA

14. N-methyltryptophan oxidase, EC 1.5.3.2
   N-Methyltryptophan + H2O + O2 → Formaldehyde + L-Tryptophan + Hydrogen peroxide  (cytosol)
   Genes: solA

Genes: tdh, garK, glyA, dsdA, tnaA, tdcG, sdaB, sdaA, solA, serC, ydfG, kbl, serA, aphA, serB

Subsystem: Glycine and Serine Metabolism